One subsystem of Path2Models BMID000000140451, a genome-scale metabolic model of Micrococcus luteus (strain ATCC 4698 / DSM 20030 / JCM 1464 / NBRC 3333 / NCIMB 9278 / NCTC 2665 / VKM Ac-2230): 21 reactions and 33 genes.
The model assigns no subsystems; reactions are grouped by the KEGG pathway of their KEGG reaction, so a group may be only a fragment of its pathway. Arrows are two-way because the pipeline did not curate directions.

1. succinyl-CoA:acetoacetate CoA-transferase, EC 2.8.3.5
   acetoacetate + succinyl-CoA(5-) <=> acetoacetyl-CoA(4-) + succinate(2-)  (intracellular)
   Genes: Mlut_07610 or Mlut_07620

2. Acetyl-CoA:acetyl-CoA C-acetyltransferase, EC 2.3.1.16, 2.3.1.9
   CoA + acetoacetyl-CoA(4-) <=> 2 acetyl-CoA(4-)  (intracellular)
   Genes: Mlut_07600 or Mlut_11720 or Mlut_19540

3. 3-Methylcrotonoyl-CoA:carbon-dioxide ligase (ADP-forming), EC 6.4.1.4
   H(+) + ADP + phosphate + 3-methylglutaconyl-CoA <=> ATP + 3-methylbut-2-enoyl-CoA + bicarbonate  (intracellular)
   Genes: Mlut_06850

4. Propanoyl-CoA:carbon-dioxide ligase (ADP-forming), EC 6.4.1.3
   H(+) + (S)-methylmalonyl-CoA(5-) + ADP + phosphate <=> ATP + bicarbonate + propionyl-CoA(4-)  (intracellular)
   Genes: Mlut_05890

5. (S)-Methylmalonate semialdehyde:NAD+ oxidoreductase (CoA-propanoylating), EC 1.2.1.27
   CoA + NAD(+) + (S)-methylmalonate semialdehyde <=> NADH(2-) + CO(2) + propionyl-CoA(4-)  (intracellular)
   Genes: Mlut_01380 or Mlut_02860

6. R07603, EC 1.2.4.4
   2 H(+) + (S)-3-methyl-2-oxovalerate + Thiamine diphosphate <=> CO(2) + 2-Methyl-1-hydroxybutyl-TPP  (intracellular)
   Genes: Mlut_05640 or Mlut_13320

7. R07604, EC 1.2.4.4
   H(+) + [Dihydrolipoyllysine-residue (2-methylpropanoyl)transferase] S-(2-methylbutanoyl)dihydrolipoyllysine + Thiamine diphosphate <=> 2-Methyl-1-hydroxybutyl-TPP + Enzyme N6-(lipoyl)lysine  (intracellular)
   Genes: Mlut_05640 or Mlut_13320

8. enzyme N6-(dihydrolipoyl)lysine:NAD+ oxidoreductase, EC 1.8.1.4
   H(+) + NADH(2-) + Enzyme N6-(lipoyl)lysine <=> dihydrolipoylprotein + NAD(+)  (intracellular)
   Genes: Mlut_05640 or Mlut_13320 or Mlut_07730 or Mlut_13330 or Mlut_06800 or Mlut_06810 or Mlut_06820 or Mlut_09340 or Mlut_17790 or Mlut_17800 or Mlut_17810

9. (S)-2-methylbutanoyl-CoA:enzyme N6-(dihydrolipoyl)lysine S-(2-methylbutanoyl)transferase, EC 2.3.1.168
   dihydrolipoylprotein + 2-methylbutanoyl-CoA <=> CoA + [Dihydrolipoyllysine-residue (2-methylpropanoyl)transferase] S-(2-methylbutanoyl)dihydrolipoyllysine  (intracellular)
   Genes: Mlut_05640 or Mlut_13320

10. (S)-Methylmalonate semialdehyde:NAD+ oxidoreductase, EC 1.2.1.3
   H2O + NAD(+) + (S)-methylmalonate semialdehyde <=> 2 H(+) + NADH(2-) + methylmalonate(2-)  (intracellular)
   Genes: Mlut_01050 or Mlut_21440

11. 3-Hydroxy-2-methylpropanoate:NAD+ oxidoreductase, EC 1.1.1.31, 1.1.1.35
   3-hydroxy-2-isobutyrate + NAD(+) <=> H(+) + NADH(2-) + (S)-methylmalonate semialdehyde  (intracellular)
   Genes: Mlut_01370 or Mlut_02850 or MetaCyc_GHH6_137_MONOMER or MetaCyc_GHH6_285_MONOMER

12. L-3-amino-isobutanoate:2-oxoglutarate aminotransferase, EC 2.6.1.22
   2-oxoglutarate + (S)-3-aminoisobutyric acid zwitterion <=> L-glutamate + (S)-methylmalonate semialdehyde  (intracellular)
   Genes: Mlut_10360 or MetaCyc_GHH6_1034_MONOMER

13. L-Valine:2-oxoglutarate aminotransferase, EC 2.6.1.42, 2.6.1.6
   3-methyl-2-oxobutanoate + L-glutamate <=> L-valine zwitterion + 2-oxoglutarate  (intracellular)
   Genes: Mlut_08600 or Mlut_16360 or MetaCyc_GHH6_1887_MONOMER or MetaCyc_GHH6_858_MONOMER

14. L-Isoleucine:2-oxoglutarate aminotransferase, EC 2.6.1.42, 2.6.1.67
   2-oxoglutarate + L-isoleucine zwitterion <=> (S)-3-methyl-2-oxovalerate + L-glutamate  (intracellular)
   Genes: Mlut_08600 or MetaCyc_GHH6_1887_MONOMER or MetaCyc_GHH6_858_MONOMER

15. L-Isoleucine:oxygen oxidoreductase (deaminating), EC 1.4.3.2
   H2O + L-isoleucine zwitterion + dioxygen <=> NH4(+) + hydrogen peroxide + (S)-3-methyl-2-oxovalerate  (intracellular)
   Genes: Mlut_08600

16. L-leucine:NAD+ oxidoreductase (deaminating), EC 1.4.1.9
   H(+) + NADH(2-) + NH4(+) + 4-methyl-2-oxopentanoate <=> L-leucine zwitterion + H2O + NAD(+)  (intracellular)
   Genes: Mlut_08600

17. L-Leucine:2-oxoglutarate aminotransferase, EC 2.6.1.42, 2.6.1.6, 2.6.1.67
   4-methyl-2-oxopentanoate + L-glutamate <=> L-leucine zwitterion + 2-oxoglutarate  (intracellular)
   Genes: Mlut_08600 or MetaCyc_GHH6_1887_MONOMER or MetaCyc_GHH6_858_MONOMER

18. L-Valine:NAD+ oxidoreductase(deaminating), EC 1.4.1.23, 1.4.1.9
   H(+) + NADH(2-) + NH4(+) + 3-methyl-2-oxobutanoate <=> L-valine zwitterion + H2O + NAD(+)  (intracellular)
   Genes: Mlut_08600 or Mlut_16360

19. 3-Hydroxyisopentyl-CoA hydro-lyase, EC 4.2.1.17
   H2O + 3-methylbut-2-enoyl-CoA <=> 3-hydroxyisovaleryl-CoA  (intracellular)
   Genes: Mlut_02830

20. (2S,3S)-3-Hydroxy-2-methylbutanoyl-CoA hydro-liase, EC 4.2.1.17
   H2O + 2-methylbut-2-enoyl-CoA <=> (2S,3S)-3-hydroxy-2-methylbutanoyl-CoA(4-)  (intracellular)
   Genes: Mlut_02830

21. (S)-3-Hydroxyisobutyryl-CoA hydro-lyase, EC 4.2.1.17
   H2O + methacrylyl-CoA <=> (S)-3-hydroxyisobutyryl-CoA  (intracellular)
   Genes: Mlut_02830

Subsystem: Valine, leucine and isoleucine degradation